Pathway: Amino sugar and nucleotide sugar metabolism - Mycoplasma leachii 99/014/6
KEGG pathway mlh00520
Organism: Mycoplasma leachii 99/014/6 (Prokaryotes > Bacteria > Mycoplasmatota > Mycoplasma)
The steps and any description are KEGG's general ones. This genome's genes are matched to them by orthology.
Class: Metabolism > Glycan biosynthesis and metabolism

UDP-Glc biosynthesis, Glc => UDP-Glc (module M00549, complete in this genome):
1) alpha-D-Glucose => alpha-D-Glucose 6-phosphate. ATP + alpha-D-Glucose <=> ADP + alpha-D-Glucose 6-phosphate (R01786, EC 2.7.1.2). Catalysed by glucokinase: MLEA_001020.
2) alpha-D-Glucose 6-phosphate <=> D-Glucose 1-phosphate. D-Glucose 1-phosphate <=> alpha-D-Glucose 6-phosphate (R00959, EC 5.4.2.2). Catalysed by phosphoglucomutase: MLEA_007460.
3) D-Glucose 1-phosphate <=> UDP-glucose. UTP + D-Glucose 1-phosphate <=> Diphosphate + UDP-glucose (R00289, EC 2.7.7.9). Catalysed by UTP--glucose-1-phosphate uridylyltransferase: MLEA_000730.

Further reactions:
- D-Fructose 6-phosphate <=> D-Mannose 6-phosphate. D-Mannose 6-phosphate <=> D-Fructose 6-phosphate (R00772, EC 5.3.1.8). Catalysed by mannose-6-phosphate isomerase: pmi (MLEA_002890).
- D-Glucosamine 6-phosphate => D-Fructose 6-phosphate. D-Glucosamine 6-phosphate + H2O <=> D-Fructose 6-phosphate + Ammonia (R00765, EC 3.5.99.6). Catalysed by glucosamine-6-phosphate deaminase: nagB (MLEA_007390), nagB2 (MLEA_003810).
- N-Acetyl-D-mannosamine 6-phosphate <=> N-Acetyl-D-glucosamine 6-phosphate. N-Acetyl-D-glucosamine 6-phosphate <=> N-Acetyl-D-mannosamine 6-phosphate (R02087, EC 5.1.3.9). Catalysed by N-acylglucosamine-6-phosphate 2-epimerase: nanE (MLEA_002330).
- N-Acetyl-D-glucosamine 6-phosphate => D-Glucosamine 6-phosphate. N-Acetyl-D-glucosamine 6-phosphate + H2O <=> D-Glucosamine 6-phosphate + Acetate (R02059, EC 3.5.1.25). Catalysed by N-acetylglucosamine-6-phosphate deacetylase: nagA (MLEA_002520).
- N-Acetyl-D-glucosamine => N-Acetyl-D-glucosamine 6-phosphate. Protein N(pi)-phospho-L-histidine + N-Acetyl-D-glucosamine <=> Protein histidine + N-Acetyl-D-glucosamine 6-phosphate (R05199, EC 2.7.1.193). Catalysed by sugar PTS system EIIA component: crr (MLEA_004870); N-acetylglucosamine PTS system EIICBA or EIICB component: MLEA_003820.
- N-Acetylmuramic acid 6-phosphate <=> N-Acetyl-D-glucosamine 6-phosphate. (R)-Lactate + N-Acetyl-D-glucosamine 6-phosphate <=> N-Acetylmuramic acid 6-phosphate + H2O (R08555, EC 4.2.1.126). Catalysed by N-acetylmuramic acid 6-phosphate etherase: murQ (MLEA_004610).
- N-Acetylmuramate => N-Acetylmuramic acid 6-phosphate. N-Acetylmuramate + Protein N(pi)-phospho-L-histidine <=> N-Acetylmuramic acid 6-phosphate + Protein histidine (R08559, EC 2.7.1.192). Catalysed by sugar PTS system EIIA component: crr; N-acetylmuramic acid PTS system EIICB component: MLEA_004620.
- alpha-D-Glucose 6-phosphate <=> beta-D-Fructose 6-phosphate (R02740, EC 5.3.1.9). Catalysed by glucose-6-phosphate isomerase: pgi (MLEA_002790).
- alpha-D-Glucose 6-phosphate <=> D-Fructose 6-phosphate (R13199, EC 5.3.1.9). Catalysed by glucose-6-phosphate isomerase: pgi.
- D-Glucose => alpha-D-Glucose 6-phosphate. Protein N(pi)-phospho-L-histidine + D-Glucose <=> Protein histidine + alpha-D-Glucose 6-phosphate (R02738, EC 2.7.1.199). Catalysed by sugar PTS system EIIA component: crr; glucose PTS system EIICB or EIICBA component: ptsG (MLEA_001040); maltose/glucose PTS system EIICB component: MLEA_007860, MLEA_007800, MLEA_007810, MLEA_007870.

Other genes on the map:
- nanA (MLEA_002290): N-acetylneuraminate lyase [K01639; EC 4.1.3.3]

Modules complete in this genome:
- UDP-Glc biosynthesis, Glc => UDP-Glc (M00549)
